One subsystem of AGORA2 Escherichia coli KTE128, a genome-scale metabolic model of Escherichia coli KTE128, version 2.01: 8 reactions and 13 genes.

1. 2-Dehydro-3-deoxy-L-arabinonate hydro-lyase, EC 4.2.1.43
   2-Dehydro-3-deoxy-L-pentonate → 2,5-Dioxopentanoate + Water  (cytosol)
   Genes: WIQ_RS12760 or WP_000335121.1 or WP_000048190.1 or WIQ_RS12660
   MetaNetX MNXR7131

2. L-ascorbate 6-phosphate lactonase, EC 3.1.1.-
   L-ascorbate-6-phosphate + Water → 3-keto-L-gulonate-6-phosphate + proton  (cytosol)
   Genes: WIQ_RS01775
   MetaNetX MNXR68413

3. galactarate dehydratase, EC 4.2.1.42
   D-Galactarate → 5-Dehydro-4-deoxy-D-glucarate + Water  (cytosol)
   Genes: WIQ_RS07345 or (WP_001226594.1 or WIQ_RS03960)
   MetaNetX MNXR2498

4. 5-dehydro-4-deoxyglucarate aldolase, EC 4.1.2.20
   5-Dehydro-4-deoxy-D-glucarate → 2-Hydroxy-3-oxopropanoate + Pyruvate  (cytosol)
   Genes: WIQ_RS07355
   MetaNetX MNXR2674

5. 2-dehydro-3-deoxyglucarate aldolase (EC 4.1.2.20)
   2-Hydroxy-3-oxopropanoate + Pyruvate ⇌ 2-Dehydro-3-deoxy-D-glucarate  (cytosol)
   Genes: WIQ_RS07355
   MetaNetX MNXR6097

6. glucarate dehydratase, EC 4.2.1.40
   D-glucarate(2-) → 5-Dehydro-4-deoxy-D-glucarate + Water  (cytosol)
   Genes: WP_000211753.1 or WIQ_RS09205 or WP_000098243.1
   MetaNetX MNXR2675

7. D-glucarate hydro-lyase, EC 4.2.1.40
   D-glucarate(2-) → 2-Dehydro-3-deoxy-D-glucarate + Water  (cytosol)
   Genes: WP_000098243.1 or WIQ_RS09205 or WP_000211753.1
   MetaNetX MNXR17798

8. L-Gulono-1,4-lactone lactonohydrolase
   L-gulono-1,4-lactone + Water ⇌ L-gulonate + proton  (cytosol)
   Genes: WP_000635534.1

Genes: WIQ_RS12760, WP_000335121.1, WP_000048190.1, WIQ_RS12660, WIQ_RS07355, WIQ_RS01775, WIQ_RS07345, WP_001226594.1, WIQ_RS03960, WP_000211753.1, WIQ_RS09205, WP_000098243.1, WP_000635534.1

Subsystem: Ascorbate and aldarate metabolism